One subsystem of Sinorhizobium_meliloti_1021 (zoey-rw/soil_microbe_GEMs), a genome-scale metabolic model of Sinorhizobium meliloti 1021: 13 reactions and 12 genes.
The model file names no subsystems; reactions are grouped by the subsystem or pathway that their identifiers have in BiGG, VMH, KEGG or MetaCyc, so a group may be only a fragment of its pathway.

- ATP + D-Mannose <=> ADP + H+ + D-mannose-6-phosphate in the cytoplasm. D-mannose kinase (EC 2.7.1.7), encoded by COBRAProtein1167. KEGG R01326; MetaNetX MNXR138046.
- D-mannose-6-phosphate <=> D-Mannose1-phosphate in the cytoplasm. Phosphomannomutase (EC 5.4.2.8), encoded by COBRAProtein345. KEGG R01818; MetaNetX MNXR138640.
- GDP + H+ + D-Mannose1-phosphate <=> Phosphate + GDP-mannose in the cytoplasm. Mannose-1-phosphate guanylyltransferase (EC 2.7.7.22), encoded by COBRAProtein346. KEGG R00883; MetaNetX MNXR138573.
- D-mannose-6-phosphate <=> D-fructose-6-phosphate in the cytoplasm. Mannose-6-phosphate isomerase (EC 5.3.1.8), encoded by COBRAProtein1168. KEGG R01819; MetaNetX MNXR138575.
- PPi + D-fructose-6-phosphate <=> Phosphate + H+ + D-fructose-1,6-bisphosphate in the cytoplasm. Pyrophosphate:D-fructose-6-phosphate 1-phosphotransferase (EC 2.7.1.90), encoded by COBRAProtein874. KEGG R02073; MetaNetX MNXR138697.
- NAD + D-Mannitol <=> NADH + H+ + D-Fructose in the cytoplasm. D-mannitol dehydrogenase (EC 1.1.1.11), encoded by COBRAProtein788. KEGG R00868; MetaNetX MNXR138623.
- NAD + Sorbitol <=> NADH + H+ + D-Fructose in the cytoplasm. D-sorbitol dehydrogenase (EC 1.1.1.15), encoded by COBRAProtein787. KEGG R00875; MetaNetX MNXR138822.
- L-Rhamnulose 1-phosphate <=> Glycerone-phosphate + L-Lactaldehyde in the cytoplasm. L-rhamnulose-1-phosphate aldolase (EC 4.1.2.19), no gene assigned. KEGG R02263; MetaNetX MNXR104043.
- NAD + L-Fucose <=> NADH + H+ + L-Fucono-1,5-lactone in the cytoplasm. L-fucose dehydrogenase (EC 1.1.1.122), encoded by COBRAProtein355. KEGG R08926; MetaNetX MNXR112417.
- H2O + L-Fucono-1,5-lactone <=> H+ + L-Fuconate in the cytoplasm. L-fuconolactonase (EC 3.1.1.-), encoded by COBRAProtein356. KEGG R10689.
- L-Fuconate => H2O + 2-Dehydro-3-deoxy-L-fuconate in the cytoplasm. L-Fuconate dehydratase (EC 4.2.1.68), encoded by COBRAProtein359. KEGG R03688; MetaNetX MNXR108342.
- NAD + 2-Dehydro-3-deoxy-L-fuconate <=> NADH + H+ + (5S)-5-hydroxy-2,4-dioxohexanoate in the cytoplasm. 2-keto-3-deoxy-L-fuconate dehydrogenase (EC 1.1.1.-), encoded by COBRAProtein357. KEGG R10690.
- H2O + (5S)-5-hydroxy-2,4-dioxohexanoate => Pyruvate + H+ + L-Lactate in the cytoplasm. 2,4-diketo-3-deoxy-L-fuconate hydrolase (EC 3.7.1.-), encoded by COBRAProtein358. KEGG R10691.

Genes: COBRAProtein345, COBRAProtein346, COBRAProtein1167, COBRAProtein1168, COBRAProtein788, COBRAProtein787, COBRAProtein355, COBRAProtein356, COBRAProtein359, COBRAProtein357, COBRAProtein358, COBRAProtein874

Subsystem: Fructose and mannose metabolism